Pathway: RNA polymerase - Helicobacter pylori PeCan18
KEGG pathway hca03020
Organism: Helicobacter pylori PeCan18 (Prokaryotes > Bacteria > Campylobacterota > Helicobacter)
The steps and any description are KEGG's general ones. This genome's genes are matched to them by orthology.
Class: Genetic Information Processing > Transcription

## Genes
- HPPC18_05965: bifunctional DNA-directed RNA polymerase subunit beta/beta' [K13797; EC 2.7.7.6]
- HPPC18_06465: DNA-directed RNA polymerase subunit alpha [K03040; EC 2.7.7.6]
- rpoZ (HPPC18_03840): DNA-directed RNA polymerase subunit omega [K03060; EC 2.7.7.6]
